KBase model GCF_900011245.1: Glycerolipid metabolism
Organism: Bradyrhizobium sp.
3 reactions and 13 genes.
The model file names no subsystems; reactions are grouped by the subsystem or pathway that their identifiers have in BiGG, VMH, KEGG or MetaCyc, so a group may be only a fragment of its pathway.

reaction | equation | compartment | EC | gene rule | PMID
ATP:glycerol 3-phosphotransferase | ATP + Glycerol ⇌ ADP + H+ + Glycerol-3-phosphate | cytosol | 2.7.1.30 | BN2626_RS20310 | -
Glycerol:NAD+ oxidoreductase | NAD + Glycerol ⇌ NADH + H+ + D-Glyceraldehyde | cytosol | 1.1.1.-, 1.1.1.1, 1.1.1.21 | BN2626_RS14910 and BN2626_RS04700 and BN2626_RS19875 and BN2626_RS09190 and BN2626_RS20045 | -
D-Glyceraldehyde:NAD+ oxidoreductase | H2O + NAD + D-Glyceraldehyde → NADH + 2 H+ + Glycerate | cytosol | 1.2.1.3 | BN2626_RS33250 and BN2626_RS15130 and BN2626_RS09000 and BN2626_RS19995 and BN2626_RS06140 and BN2626_RS29240 and BN2626_RS32795 | -

Genes: BN2626_RS20310, BN2626_RS14910, BN2626_RS04700, BN2626_RS19875, BN2626_RS09190, BN2626_RS20045, BN2626_RS33250, BN2626_RS15130, BN2626_RS09000, BN2626_RS19995, BN2626_RS06140, BN2626_RS29240, BN2626_RS32795